Selenocompound metabolism in Leptospira alexanderi
Subsystem of 100053.8 (emmamglass/ProbioticsAndWomensHealth), a genome-scale metabolic model of Leptospira alexanderi. It holds 6 reactions and 21 genes.
The model file names no subsystems; reactions are grouped by the subsystem or pathway that their identifiers have in BiGG, VMH, KEGG or MetaCyc, so a group may be only a fragment of its pathway.
Identifiers like aol:S58_11700 are KEGG genes, often of other species, which seem to stand in for this genome's matching genes.

reaction | equation | compartment | EC | gene rule | PMID
ATP:selenate adenylyltransferase | Selenate + ATP <-> PPi + Adenylylselenate | cytosol | 2.7.7.4 | aol:S58_11700 or mtea:DK419_27425 or tpro:Ga0080559_TMP2563 or azc:AZC_0928 or bja:bll1475 or lst:LSS_08249 or nmv:NITMOv2_0338 or cdq:BOQ54_18705 or trb:HB776_07385 or mno:Mnod_1799 or gao:A2G06_08380 or lmay:DPV73_06465 | -
O-phosphorylhomoserine phosphate-lyase (adding selenocysteine) | Selenocysteine + O-Phosphorylhomoserine <-> Selenocystathionine + Phosphate | cytosol | 2.5.1.48 | lwl:FHG68_00480 | -
Hydrogen selenide:NADP+ oxidoreductase | Selenite + 3 NADPH + 4 H+ <-> Selenide + 3 H2O + 3 NADP | cytosol | 1.8.1.-, 1.8.1.9 | cpau:EHF44_24830 or mjl:Mjls_5689 or gaa:HX109_00270 or lmay:DPV73_15210 or sali:L593_11230 | -
methaneselenol:NADP+ oxidoreductase | Methylselenic acid + 2 NADPH + 3 H+ <-> Methaneselenol + 2 H2O + 2 NADP | cytosol | 1.8.1.9 | cpau:EHF44_24830 or mjl:Mjls_5689 or gaa:HX109_00270 or lmay:DPV73_15210 or sali:L593_11230 | -
Selenomethionine methanethiol-lyase (deaminating) | Selenomethionine + H2O <-> Methaneselenol + NH3 + 2-Oxobutyrate | cytosol | 4.4.1.1, 4.4.1.11 | cbi:CLJ_B0032 | -
5-methyltetrahydropteroyltri-L-glutamate:L-selenohomocysteine Se-methyltransferase | 5-Methyltetrahydropteroyltri-L-glutamate + Selenohomocysteine <-> Tetrahydropteroyltri-L-glutamate + Selenomethionine | cytosol | 2.1.1.13, 2.1.1.14 | pls:VT03_00610 or lwl:FHG68_20015 | -